Bifidobacterium_adolescentis_ATCC_15703_BiGG (Anna-cell/mimeco): Cofactor and Prosthetic Group Biosynthesis
Organism: Bifidobacterium adolescentis ATCC 15703
55 reactions and 43 genes.
The model file names no subsystems; reactions are grouped by the subsystem or pathway that their identifiers have in BiGG, VMH, KEGG or MetaCyc, so a group may be only a fragment of its pathway.

1. 4-aminobenzoate synthase (ADCL), EC 4.1.3.38
   4-amino-4-deoxychorismate -> 4-Aminobenzoate + H+ + Pyruvate  (cytosol)
   Genes: BAD_RS00400 [WP_011742624_1] or mltG [WP_011743117_1]

2. 1-deoxy-D-xylulose 5-phosphate synthase (DXPS), EC 2.2.1.7
   Glyceraldehyde 3-phosphate + H+ + Pyruvate -> CO2 + 1-deoxy-D-xylulose 5-phosphate  (cytosol)
   Genes: BAD_RS02735 [WP_011742962_1]

3. 1-deoxy-D-xylulose reductoisomerase (DXPRIi), EC 1.1.1.267
   1-deoxy-D-xylulose 5-phosphate + H+ + NADPH -> 2-C-methyl-D-erythritol 4-phosphate + NADP+  (cytosol)
   Genes: dxr [WP_011743489_1]

4. 2-C-methyl-D-erythritol 4-phosphate cytidylyltransferase (MEPCT), EC 2.7.7.60
   2-C-methyl-D-erythritol 4-phosphate + CTP + H+ -> 4-(cytidine 5'-diphospho)-2-C-methyl-D-erythritol + Diphosphate  (cytosol)
   Genes: BAD_RS01430 [WP_041777233_1]

5. 4-(cytidine 5'-diphospho)-2-C-methyl-D-erythritol kinase (CDPMEK), EC 2.7.1.148
   4-(cytidine 5'-diphospho)-2-C-methyl-D-erythritol + ATP -> 2-phospho-4-(cytidine 5'-diphospho)-2-C-methyl-D-erythritol + ADP + H+  (cytosol)
   Genes: BAD_RS08530 [WP_011743907_1]

6. 2-C-methyl-D-erythritol 2,4-cyclodiphosphate synthase (MECDPS), EC 4.6.1.12
   2-phospho-4-(cytidine 5'-diphospho)-2-C-methyl-D-erythritol -> 2-C-methyl-D-erythritol 2,4-cyclodiphosphate + CMP  (cytosol)
   Genes: ispF [WP_003809559_1]

7. 2C-methyl-D-erythritol 2,4 cyclodiphosphate dehydratase (MECDPDH2)
   2-C-methyl-D-erythritol 2,4-cyclodiphosphate + NADH -> 1-hydroxy-2-methyl-2-(E)-butenyl 4-diphosphate + H2O + NAD+  (cytosol)
   Genes: ispG [WP_011743488_1]

8. 1-hydroxy-2-methyl-2-(E)-butenyl 4-diphosphate reductase (dmpp) (DMPPS), EC 1.17.1.2
   H+ + 1-hydroxy-2-methyl-2-(E)-butenyl 4-diphosphate + NADH -> Dimethylallyl diphosphate + H2O + NAD+  (cytosol)
   Genes: rpsA [WP_003809549_1] or BAD_RS05745 [WP_041777356_1]

9. Dimethylallyltranstransferase (DMATT), EC 2.5.1.1
   Dimethylallyl diphosphate + Isopentenyl diphosphate -> Geranyl diphosphate + Diphosphate  (cytosol)
   Genes: BAD_RS05405 [WP_003810570_1]

10. Geranyltranstransferase (GRTT), EC 2.5.1.10
   Geranyl diphosphate + Isopentenyl diphosphate -> Farnesyl diphosphate + Diphosphate  (cytosol)
   Genes: BAD_RS05405 [WP_003810570_1]

11. Octaprenyl pyrophosphate synthase (OCTDPS), EC 2.5.1.90
   Farnesyl diphosphate + 5 Isopentenyl diphosphate -> All-trans-Octaprenyl diphosphate + 5 Diphosphate  (cytosol)
   Genes: BAD_RS05405 [WP_003810570_1]

12. 1,4-dihydroxy-2-naphthoate octaprenyltransferase (DHNAOT)
   1,4-Dihydroxy-2-naphthoate + All-trans-Octaprenyl diphosphate -> 2-Demethylmenaquinone 8 + CO2 + H+ + Diphosphate  (cytosol)
   Genes: menA [WP_041777248_1]

13. 1-hydroxy-2-methyl-2-(E)-butenyl 4-diphosphate reductase (ipdp) (IPDPS), EC 1.17.1.2
   H+ + 1-hydroxy-2-methyl-2-(E)-butenyl 4-diphosphate + NADH -> H2O + Isopentenyl diphosphate + NAD+  (cytosol)
   Genes: rpsA [WP_003809549_1] or BAD_RS05745 [WP_041777356_1]

14. Thiazole phosphate synthesis (THZPSN)
   ATP + L-Cysteine + 1-deoxy-D-xylulose 5-phosphate + L-Tyrosine -> 4-Methyl-5-(2-phosphoethyl)-thiazole + L-Alanine + AMP + CO2 + H+ + H2O + Diphosphate + 4-Hydroxy-benzyl alcohol  (cytosol)
   Genes: thiS [WP_003807372_1] or BAD_RS00470 [WP_011742635_1]

15. Thiamine-phosphate diphosphorylase (TMPPP), EC 2.5.1.3
   2-Methyl-4-amino-5-hydroxymethylpyrimidine diphosphate + 4-Methyl-5-(2-phosphoethyl)-thiazole + H+ -> Diphosphate + Thiamin monophosphate  (cytosol)
   Genes: thiD [WP_003810900_1] or WP_011743479.1

16. Thiamine-phosphate kinase (TMPK), EC 2.7.4.16
   ATP + Thiamin monophosphate -> ADP + Thiamine diphosphate  (cytosol)

17. Acidphosphatase (THMDP), EC 3.1.3.2
   2 H2O + Thiamine diphosphate -> H+ + 2 Phosphate + Thiamin  (cytosol)

18. Alanine transaminase (ALATA_L2)
   L-Alanine + Pyridoxal 5'-phosphate -> Pyridoxamine 5'-phosphate + Pyruvate  (cytosol)

19. Pyridoxamine 5'-phosphate oxidase (PYAM5PO), EC 1.4.3.5
   H2O + O2 + Pyridoxamine 5'-phosphate -> Hydrogen peroxide + Ammonium + Pyridoxal 5'-phosphate  (cytosol)
   Genes: BAD_RS04100 [WP_011743160_1]

20. S-adenosylmethione:2-demthylmenaquinole methyltransferase (menaquinone 8) (AMMQLT8), EC 2.1.1.163
   2-Demethylmenaquinol 8 + S-Adenosyl-L-methionine -> S-Adenosyl-L-homocysteine + H+ + Menaquinol 8  (cytosol)

21. 4-amino-2-methyl-5-phosphomethylpyrimidine synthetase (AMPMS)
   5-amino-1-(5-phospho-D-ribosyl)imidazole + H2O -> 4-Amino-2-methyl-5-phosphomethylpyrimidine + 2 Formate + 4 H+  (cytosol)

22. Phosphomethylpyrimidine kinase (PMPK), EC 2.7.4.7
   4-Amino-2-methyl-5-phosphomethylpyrimidine + ATP -> 2-Methyl-4-amino-5-hydroxymethylpyrimidine diphosphate + ADP  (cytosol)
   Genes: BAD_RS03180 [WP_003808760_1] or thiD [WP_003810900_1]

23. Dihydrofolate synthase (DHFS), EC 6.3.2.17
   ATP + Dihydropteroate + L-Glutamate -> ADP + 7,8-Dihydrofolate + H+ + Phosphate  (cytosol)
   Genes: BAD_RS05780 [WP_080505095_1]

24. Dihydrofolate reductase (DHFR), EC 1.5.1.3
   7,8-Dihydrofolate + H+ + NADPH <-> NADP+ + 5,6,7,8-Tetrahydrofolate  (cytosol)
   Genes: BAD_RS02065 [WP_003808238_1]

25. Erythrose 4-phosphate dehydrogenase (E4PD), EC 1.2.1.72
   D-Erythrose 4-phosphate + H2O + NAD+ <-> 4-Phospho-D-erythronate + 2 H+ + NADH  (cytosol)

26. Erythronate 4-phosphate (4per) dehydrogenase (PERD), EC 1.1.1.290
   4-Phospho-D-erythronate + NAD+ <-> H+ + NADH + 2-Oxo-3-hydroxy-4-phosphobutanoate  (cytosol)

27. O-Phospho-4-hydroxy-L-threonine:2-oxoglutarate aminotransferase (OHPBAT), EC 2.6.1.52
   L-Glutamate + 2-Oxo-3-hydroxy-4-phosphobutanoate <-> 2-Oxoglutarate + O-Phospho-4-hydroxy-L-threonine  (cytosol)
   Genes: serC [WP_011743007_1]

28. 4-Hydroxy-L-threonine synthase (4HTHRS), EC 4.2.3.1
   H2O + O-Phospho-4-hydroxy-L-threonine -> 4-Hydroxy-L-threonine + Phosphate  (cytosol)
   Genes: thrC [WP_011743262_1]

29. 4-Hydroxy-L-threonine kinase (4HTHRK), EC 2.7.1
   4-Hydroxy-L-threonine + ATP -> ADP + H+ + O-Phospho-4-hydroxy-L-threonine  (cytosol)

30. GTP cyclohydrolase I (GTPCI), EC 3.5.4.16
   GTP + H2O -> 2-Amino-4-hydroxy-6-(erythro-1,2,3-trihydroxypropyl)dihydropteridine triphosphate + Formate + H+  (cytosol)
   Genes: folE [WP_011742876_1]

31. Dihydroneopterin triphosphate pyrophosphatase (DNTPPA), EC 3.6.1.67
   2-Amino-4-hydroxy-6-(erythro-1,2,3-trihydroxypropyl)dihydropteridine triphosphate + H2O -> Dihydroneopterin monophosphate + H+ + Diphosphate  (cytosol)
   Genes: WP_011742945.1 or BAD_RS05790 [WP_011743436_1]

32. Dihydroneopterin monophosphate dephosphorylase (DNMPPA), EC 3.6.1.-
   Dihydroneopterin monophosphate + H2O -> Dihydroneopterin + Phosphate  (cytosol)
   Genes: WP_011742945.1 or phoA [WP_011743846_1]

33. GTP diphosphokinase (GTPDPK), EC 2.7.6.5
   ATP + GTP -> AMP + Guanosine 3'-diphosphate 5'-triphosphate + H+  (cytosol)
   Genes: WP_011743390.1 or BAD_RS05350 [WP_041777346_1]

34. Guanosine-5'-triphosphate,3'-diphosphate diphosphatase (GTPDPDP), EC 3.6.1.40
   Guanosine 3'-diphosphate 5'-triphosphate + H2O -> H+ + Phosphate + Guanosine 3',5'-bis(diphosphate)  (cytosol)
   Genes: BAD_RS03445 [WP_011743075_1]

35. Guanosine-3',5'-bis(diphosphate) 3'-diphosphatase (PPGPPDP), EC 3.1.7.2
   H2O + Guanosine 3',5'-bis(diphosphate) -> GDP + Diphosphate  (cytosol)

36. Hydroxyethylthiazole kinase (HETZK), EC 2.7.1.50
   4-Methyl-5-(2-hydroxyethyl)-thiazole + ATP -> 4-Methyl-5-(2-phosphoethyl)-thiazole + ADP + H+  (cytosol)
   Genes: BAD_RS06060 [WP_011743478_1]

37. Hydroxymethylpyrimidine kinase (ATP) (HMPK1), EC 2.7.1.49
   4-Amino-5-hydroxymethyl-2-methylpyrimidine + ATP -> 4-Amino-2-methyl-5-phosphomethylpyrimidine + ADP + H+  (cytosol)
   Genes: BAD_RS03180 [WP_003808760_1] or thiD [WP_003810900_1]

38. 3-methyl-2-oxobutanoate hydroxymethyltransferase (MOHMT), EC 2.1.2.11
   3-Methyl-2-oxobutanoate + H2O + 5,10-Methylenetetrahydrofolate -> 2-Dehydropantoate + 5,6,7,8-Tetrahydrofolate  (cytosol)

39. 2-dehydropantoate 2-reductase (DPR), EC 1.1.1.169
   2-Dehydropantoate + H+ + NADPH -> NADP+ + (R)-Pantoate  (cytosol)
   Genes: ilvC [WP_003807354_1] or ilvC [WP_011742629_1]

40. Pantothenate synthase (PANTS), EC 6.3.2.1
   Beta-Alanine + ATP + (R)-Pantoate -> AMP + H+ + (R)-Pantothenate + Diphosphate  (cytosol)

41. Pantothenate kinase (PNTK), EC 2.7.1.33
   ATP + (R)-Pantothenate -> D-4'-Phosphopantothenate + ADP + H+  (cytosol)
   Genes: BAD_RS02530 [WP_011742930_1]

42. Phosphopantothenate-cysteine ligase (PPNCL2), EC 6.3.2.5
   D-4'-Phosphopantothenate + CTP + L-Cysteine -> N-((R)-4-Phosphopantothenoyl)-L-cysteine + CMP + H+ + Diphosphate  (cytosol)
   Genes: coaBC [WP_041777265_1]

43. Phosphopantothenoylcysteine decarboxylase (PPCDC), EC 4.1.1.36
   N-((R)-4-Phosphopantothenoyl)-L-cysteine + H+ -> CO2 + Pantetheine 4'-phosphate  (cytosol)
   Genes: coaBC [WP_041777265_1]

44. Pantetheine-phosphate adenylyltransferase (PTPATi), EC 2.7.7.3
   ATP + H+ + Pantetheine 4'-phosphate -> Dephospho-CoA + Diphosphate  (cytosol)
   Genes: coaD [WP_021913439_1]

45. Dephospho-CoA kinase (DPCOAK), EC 2.7.1.24
   ATP + Dephospho-CoA -> ADP + CoA + H+  (cytosol)
   Genes: WP_080505081.1

46. NAD diphosphatase (NADDP), EC 3.6.1.9
   H2O + NAD+ -> AMP + 2 H+ + NMN  (cytosol)
   Genes: nudC [WP_011743826_1] or ligA [WP_041777333_1]

47. Nicotinamide-nucleotide amidase (NMNDA), EC 3.5.1.42
   H2O + NMN -> Ammonium + Nicotinate D-ribonucleotide  (cytosol)

48. NAD kinase (NADK), EC 2.7.1.23
   ATP + NAD+ -> ADP + H+ + NADP+  (cytosol)
   Genes: BAD_RS04865 [WP_011743267_1]

49. NAD synthase (nh3) (NADS1), EC 6.3.1.5
   ATP + Deamino-NAD+ + Ammonium -> AMP + H+ + NAD+ + Diphosphate  (cytosol)
   Genes: BAD_RS05310 [WP_041777345_1]

50. Nicotinamidase (NNAM), EC 3.5.1.19
   H2O + Nicotinamide -> Nicotinate + Ammonium  (cytosol)
   Genes: BAD_RS04690 [WP_041777314_1]

51. Nicotinic acid mononucleotide pyrophosphorylase (NAMNPP), EC 6.3.4.21
   ATP + H2O + Nicotinate + 5-Phospho-alpha-D-ribose 1-diphosphate -> ADP + Nicotinate D-ribonucleotide + Phosphate + Diphosphate  (cytosol)
   Genes: WP_011742752.1

52. Naphthoate synthase (NPHS), EC 4.1.3.36
   O-Succinylbenzoyl-CoA -> CoA + 1,4-Dihydroxy-2-naphthoate  (cytosol)

53. Riboflavin kinase (RBFK), EC 2.7.1.26
   ATP + Riboflavin -> ADP + FMN + H+  (cytosol)
   Genes: ribF [WP_011742837_1]

54. FMN adenylyltransferase (FMNAT), EC 2.7.7.2
   ATP + FMN + H+ -> FAD + Diphosphate  (cytosol)
   Genes: ribF [WP_011742837_1]

55. FMN reductase (FMNRx), EC 1.5.1.42
   FMN + H+ + NADH -> Reduced FMN + NAD+  (cytosol)
   Genes: WP_011743652.1

Genes: thrC, BAD_RS00400, mltG, BAD_RS08530, BAD_RS02065, BAD_RS05780, menA, BAD_RS05405, rpsA, BAD_RS05745, WP_011742945.1, phoA, BAD_RS05790, WP_080505081.1, ilvC, dxr, BAD_RS02735, ribF, WP_011743652.1, folE, BAD_RS03445, WP_011743390.1, BAD_RS05350, BAD_RS06060, BAD_RS03180, thiD, ispG, ispF, BAD_RS01430, nudC, ligA, BAD_RS04865, BAD_RS05310, WP_011742752.1, BAD_RS04690, serC, BAD_RS02530, coaBC, coaD, BAD_RS04100, thiS, BAD_RS00470, WP_011743479.1